One subsystem of Lactobacillus plantarum strain Nizo3400 (Tjmoutinho/Lactobacillus), a genome-scale metabolic model of Lactiplantibacillus plantarum: 4 reactions and 6 genes.
The model file names no subsystems; reactions are grouped by the subsystem or pathway that their identifiers have in BiGG, VMH, KEGG or MetaCyc, so a group may be only a fragment of its pathway.

1. Sedoheptulose 1,7-bisphosphate D-glyceraldehyde-3-phosphate-lyase, EC 4.1.2.-, 4.1.2.13
   Sedoheptulose 1,7-bisphosphate ⇌ Glycerone-phosphate + D-Erythrose4-phosphate  (cytosol)
   Genes: 1590_._222_._peg_._818

2. D-Fructose 6-phosphate:D-glyceraldehyde-3-phosphate glycolaldehyde transferase, EC 2.2.1.1
   D-fructose-6-phosphate + Glyceraldehyde3-phosphate ⇌ D-Xylulose5-phosphate + D-Erythrose4-phosphate  (cytosol)
   Genes: 1590_._222_._peg_._2215 or 1590_._222_._peg_._2766

3. Sedoheptulose 1,7-bisphosphate 1-phosphohydrolase, EC 3.1.3.11, 3.1.3.37
   H2O + Sedoheptulose 1,7-bisphosphate → Phosphate + Sedoheptulose7-phosphate  (cytosol)
   Genes: 1590_._222_._peg_._691

4. D-fructose-6-phosphate D-erythrose-4-phosphate-lyase (adding phosphate; acetyl-phosphate-forming), EC 4.1.2.22
   Phosphate + D-fructose-6-phosphate → H2O + Acetylphosphate + D-Erythrose4-phosphate  (cytosol)
   Genes: 1590_._222_._peg_._1500 or 1590_._222_._peg_._2484

Genes: 1590_._222_._peg_._818, 1590_._222_._peg_._691, 1590_._222_._peg_._1500, 1590_._222_._peg_._2484, 1590_._222_._peg_._2215, 1590_._222_._peg_._2766

Subsystem: Carbon fixation in photosynthetic organisms